412418.11 (emmamglass/PATHGENN): Lysine biosynthesis
Organism: Borrelia recurrentis A1
6 reactions and 6 genes.
The model file names no subsystems; reactions are grouped by the subsystem or pathway that their identifiers have in BiGG, VMH, KEGG or MetaCyc, so a group may be only a fragment of its pathway.
Gene identifiers with a prefix, such as bre:BRE_198, appear to be sequence matches in KEGG and can belong to other species.

reaction | equation | compartment | EC | gene rule | PMID
rxn02011_c: Udp-N-Acetylmuramoyl-L-Alanyl-D-Glutamate:(L)-Meso-2,6-Diaminoheptanedioate Gamma-Ligase (Adp-Forming) | meso-2,6-Diaminopimelate + UDP-N-acetylmuramoyl-L-alanyl-D-glutamate + ATP -> UDP-N-acetylmuramoyl-L-alanyl-D-gamma-glutamyl-meso-2-6-diaminopimelate + ADP + Phosphate + H+ | cytosol | 6.3.2.13 | bre:BRE_198 | -
rxn13914_c: UDP-N-acetylmuramoyl-L-alanyl-D-glutamyl-meso-2,6-diaminopimeloyl-D-alanyl-D-alanine synthetase | Ala-Ala + ATP + UDP-N-acetylmuramoyl-L-alanyl-D-gamma-glutamyl-meso-2-6-diaminopimelate <-> UDP-N-acetylmuramoyl-L-alanyl-D-glutamyl-6-carboxy-L-lysyl-D-alanyl- D-alanine + ADP + Phosphate + H+ | cytosol | 6.3.2.10, 6.3.2.15 | slac:SKTS_14590 or hmo:HM1_1592 or halk:CUU95_12670 or bre:BRE_311 | -
rxn01973_c: N-Succinyl-LL-2,6-diaminoheptanedioate amidohydrolase | N-Succinyl-L-2,6-diaminopimelate + H2O <-> LL-2,6-Diaminopimelate + Succinate | cytosol | 3.5.1.18 | bre:BRE_576 | -
rxn01423_c: L-2-Aminoadipate:2-oxoglutarate aminotransferase | L-2-Aminoadipate + 2-Oxoglutarate <-> 2-Oxoadipate + L-Glutamate | cytosol | 2.6.1.39 | - | -
rxn01419_c: (1R,2S)-1-Hydroxybutane-1,2,4-Tricarboxylate:Nad+ Oxidoreductase (Decarboxylating) | Homoisocitrate + NAD -> NADH + CO2 + 2-Oxoadipate | cytosol | 1.1.1.286, 1.1.1.87 | - | -
rxn00202_c: Acetyl-Coa:2-Oxoglutarate C-Acetyltransferase (Thioester-Hydrolysing, Carboxymethyl Forming) | H2O + Acetyl-CoA + 2-Oxoglutarate -> Homocitrate + CoA + H+ | cytosol | 2.3.3.14, 4.1.3.21 | - | -